AGORA2 Escherichia coli SMS 3 5: Exchange/demand reaction
Organism: Escherichia coli SMS 3 5
580 reactions and 104 genes.

1. Demand for ATP, Cytosolic
   ATP + Water => ADP + proton + hydrogenphosphate  (cytosol)

2. DNA replication
   => DNA replication  (cytosol)
   Genes: ECSMS35_RS09400 and ECSMS35_RS20510 and ECSMS35_RS16795 and ECSMS35_RS12980 and unknown gene and ECSMS35_RS03270 and unknown genes and (ECSMS35_RS22740 or ECSMS35_RS25195 or ECSMS35_RS28535) and ECSMS35_RS20495 and ECSMS35_RS21075 and ECSMS35_RS10285 and ECSMS35_RS02555 and unknown genes and ECSMS35_RS16980 and ECSMS35_RS12085 and ECSMS35_RS22040 and ECSMS35_RS16725 and ECSMS35_RS20505 and ECSMS35_RS00980 and unknown genes

3. Protein biosynthesis
   => Protein biosynthesis  (cytosol)
   Genes: ECSMS35_RS18295 and ECSMS35_RS18170 and ECSMS35_RS16975 and ECSMS35_RS17470 and ECSMS35_RS13980 and ECSMS35_RS18245 and ECSMS35_RS13965 and (ECSMS35_RS01610 or ECSMS35_RS18150) and ECSMS35_RS18160 and ECSMS35_RS18180 and ECSMS35_RS18190 and ECSMS35_RS11285 and ECSMS35_RS07465 and ECSMS35_RS18140 and ECSMS35_RS17790 and ECSMS35_RS22310 and ECSMS35_RS20005 and ECSMS35_RS18125 and ECSMS35_RS20515 and ECSMS35_RS18215 and ECSMS35_RS07890 and ECSMS35_RS18250 and ECSMS35_RS12915 and ECSMS35_RS18240 and ECSMS35_RS18235 and ECSMS35_RS23820 and ECSMS35_RS19560 and ECSMS35_RS23495 and ECSMS35_RS18260 and ECSMS35_RS00905 and ECSMS35_RS13485 and ECSMS35_RS18230 and unknown gene and ECSMS35_RS03280 and ECSMS35_RS18195 and ECSMS35_RS17575 and ECSMS35_RS00120 and ECSMS35_RS22315 and ECSMS35_RS18255 and ECSMS35_RS19555 and ECSMS35_RS18165 and ECSMS35_RS00135 and ECSMS35_RS18175 and ECSMS35_RS17795 and ECSMS35_RS23490 and ECSMS35_RS18090 and ECSMS35_RS18220 and unknown gene and ECSMS35_RS18205 and ECSMS35_RS20000 and ECSMS35_RS22320 and ECSMS35_RS18200 and ECSMS35_RS07475 and ECSMS35_RS11100 and unknown gene and ECSMS35_RS04650 and ECSMS35_RS01000 and ECSMS35_RS18145 and ECSMS35_RS07470 and ECSMS35_RS18300 and ECSMS35_RS18185 and ECSMS35_RS23480 and (ECSMS35_RS22045 or ECSMS35_RS01615) and ECSMS35_RS18225 and (ECSMS35_RS15255 or ECSMS35_RS23110) and ECSMS35_RS10335 and ECSMS35_RS06610 and ECSMS35_RS18490 and ECSMS35_RS17570 and ECSMS35_RS18210 and ECSMS35_RS06660 and ECSMS35_RS07450 and ECSMS35_RS18135 and ECSMS35_RS07460 and ECSMS35_RS14265 and ECSMS35_RS02830 and unknown gene

4. RNA transcription
   => RNA transcription  (cytosol)
   Genes: ECSMS35_RS17490 and unknown gene and ECSMS35_RS12575 and ECSMS35_RS20520 and ECSMS35_RS13970 and unknown gene and ECSMS35_RS16930 and ECSMS35_RS18130 and ECSMS35_RS22330 and ECSMS35_RS16985 and ECSMS35_RS22325 and unknown gene and ECSMS35_RS13760

Boundary reactions, cytosol, leaves the system: 4-Hydroxy-benzyl alcohol; 5-deoxyribose; 5-Methylthio-D-ribose; S-Adenosyl-4-methylthio-2-oxobutanoate; glycolaldehyde; Hydroquinone; Sodium; Biotin; 5-Deoxyadenosine; glycine betaine; KDO(2)-lipid IV(A) with laurate; [ThiS protein].

Boundary reactions, cytosol, both ways: 4,5-dihydroxy-2,3-pentanedione; Produced biomass; Peptidoglycan polymer (n-1 subunits); 5,6-Dimethylbenzimidazole; Sulfur; Thiocarboxy-[ThiS protein].

Boundary reactions, extracellular space, both ways: 1,5-Diaminopentane; 1-hydroxy S-ibuprofen; 1-hydroxy S-ibuprofen-glucuronide; 1-OH-midazolam-glucuronide; 1-OH-midazolam; 2-Dehydro-3-deoxy-D-gluconate; 2-Demethylmenaquinone 8; 2-hydroxy-atorvastatin-acid / ortho-hydroxy-atorvastatin acid; 2-hydroxy-atorvastatin-acyl-glucuronide; 2-hydroxy-atorvastatin-lactone / ortho-hydroxy-atorvastatin lactone; 2-hydroxy-atorvastatin-lactone-glucuronide; 2-hydroxy-S-ibuprofen; 2-hydroxy S-ibuprofen-glucuronide; 2-Hydroxyphenylacetate; 2-Oxobutanoate; 2-Hydroxycarbamazepine; 2-Hydroxy Carbamazepine Glucuronide; 2-Hydroxymetronidazole; 2-Hydroxymetronidazole Glucuronide; 3-hydroxy S-ibuprofen; 3-hydroxy S-ibuprofen-glucuronide; 3-methoxy-acetaminophen; 3-Hydroxycarbamazepine; 3-Hydroxy Carbamazepine Glucuronide; 3-Hydroxydesloratadine; 3-Hydroxydesloratadine Glucuronide; 3-Hydroxy N-Desethylamiodarone (3-Hydroxy_MDEA) (M8); 3-Hydroxy N-Desethylamiodarone Glucuronide (3-Hydroxy_MDEA_Glc) (M15); 3-Hydroxymorphinan; 3-Hydroxymorphinan O-Glucuronide; 4-Aminobutanoate; 4-Aminobenzoate; 4-Dehydroxytempol; 4-Dehydroxytempol 1-O-Glucuronide; 4-OH-midazolam-glucuronide; 4-Hydroxydiclofenac; 4-Hydroxydiclofenac Glucuronide; 4-Hydroxybenzyl Ketoprofen; 4-Hydroxybenzyl Ketoprofen Glucuronide; 4-Hydroxy Levamisole (M1); 4-Hydroxy Levamisole Glucuronide; 4-Hydroxymethamphetamine; 4-Hydroxymethamphetamine Glucuronide; 4-Hydroxypropanolol; 4-Hydroxypropranolol Glucuronide; 4-Hydroxytriazolam; 4-Hydroxy Triazolam Glucuronide; 4-Hydroxyvoriconazole; 4-Hydroxyvoriconazole Glucuronide; 4-OH-midazolam; 5-Aminosalicylic Acid (Mesalamine); 5-Fluorouracil; 5-Methylthioadenosine; 5-Methyltetrahydrofolate; 5-Hydroxy-Sulfapyridine; 5-Hydroxy-Sulfapyridine-O-Glucuronide; 5-hydroxy-fluvastatin; 5-hydroxy-fluvastatin-glucuronide; 6-beta-OH-gliclazide; 6-beta-OH-gliclazide-glucuronide; 6-hydroxy-fluvastatin; 6-hydroxy-fluvastatin-glucuronide; 7-Aminoclonazepam; 7-beta-OH-gliclazide; 7-beta-OH-gliclazide-glucuronide; 7-Dehydrochenodeoxycholate; 3alpha,12alpha-Dihydroxy-7-oxo-5beta-cholanate; 7-hydroxy-Efavirenz; 7-hydroxy-Efavirenz Glucuronide; 8,14-Dihydroxyefavirenz; 8,14-Dihydroxyefavirenz Glucuronide; 8-hydroxy-Efavirenz; 8-hydroxy-Efavirenz Glucuronide; chenodeoxycholate; L-cysteate(1-); N-Hydroxylated Phenacetin; N-Hydroxylated Phenacetin Glucuronide; R-6-Hydroxywarfarin; R-6-Hydroxywarfarin Glucuronate; R-7-Hydroxywarfarin; R-7-Hydroxy Warfarin Glucuronate; R-8-Hydroxywarfarin; R-8-Hydroxywarfarin Glucuronate; S-4-Hydroxywarfarin; S-4-Hydroxywarfarin Glucuronate; S-6-Hydroxywarfarin; S-6-Hydroxywarfarin Glucuronate; Acetate; N-Acetyl-5-Aminosalicylic Acid; Acetyl 4-Aminobenzoylglycine; Acetyl 4-Aminobenzoylglycine Glucuronide; Acetoacetate; Acetaldehyde; N-acetyl-D-glucosamine; N-Acetylisoniazid; acetaminophen/ paracetamol; Acetaminophen Glucuronide; Acetaminophen glucuronide; Adenosine; Adenosylcobalamin; 2-Oxoglutarate; D-alanine; L-alanine; L-alanyl-L-aspartate; L-alanyl-L-glutamine; L-alanyl-L-glutamate; L-alanylglycine; L-alanyl-L-histidine; L-alanyl-L-leucine; L-alanyl-L-threonine; Allantoin; 4-Hydroxyalprazolam; 4-Hydroxyalprazolam Glucuronide; Alpha-Hydroxyalprazolam; Alpha-Hydroxyalprazolam Glucuronide; Desmethylalfentanil (AM14); Desmethylalfentanil Glucuronide (AM14 Glucuronide); AM1c (cyclosporine); AM1c-glucuronide (cyclosporine); N-(4-Hydroxyphenyl)Propanamide (AM5); N-(4-Hydroxyphenyl)Propanamide Glucuronide (AM5 Glucuronide); Desmethylnoralfentanil (AM6); Desmethylnoralfentanil Glucuronide (AM6 Glucuronide); Amiodarone; Carboxylamiodarone (M12); Carboxylamiodarone Glucuronide (M19); Amiodarone Glucuronide (M16); 4-Aminobenzoylglycine; 4-Aminobenzoylglycine Glucuronide; Oxidation Product Of M3 M6; Amantadine M6 Glucuronide; 7-Amino Nitrozepam; L-arabinose; Arbutin; L-arginine; L-asparagine; arsenite; arsenate; L-aspartate; atorvastatin-acid; atorvastatin-acyl-glucuronide / G2; atorvastatin-ether-glucuronide -G1; atorvastatin-lactone; atorvastatin-lactone-ether-glucuronide / G3; (Bis-(P-Hydroxyphenyl)-Pyridyl-2-Methane; Bis-(P-Hydroxy-Phenyl)-Pyridyl-2-Methane Glucuronide; BILR 355; BILR M10; BILR M12; BILR M14.

Boundary reactions, extracellular space, both ways: BILR M15; BILR M16; BILR M7; Bosentan; Bosentan Glucuronide; Biotin; Butyrate; butanesulfonate; benzoate; Benzoic Acid Glucuronide; Benzamide; calcium(2+); S-carboxy ibuprofen; S-carboxy ibuprofen glucuronide; Cob(I)alamin; Cob(II)alamin; Carbamazepine; Carbamazepine Glucuronide; Cadmium; CD6168; CD6168 Glucuronide; cellobiose; L-cysteinylglycine; Chloramphenicol; Chloramphenicol 3-Glucuronide; Choline; Cholate; Citrate; Chloride; Celecoxib; Carboxycelecoxib; Carboxycelecoxib Glucuronide; Celecoxib Glucuronide; Clopidogrel Carboxylic Acid; Clopidogrel Acyl-Beta-D-Glucuronide; Carbon dioxide; Co2+; L-Carnitine; cerivastatin-M1; cerivastatin-M23; cytosine; crotonobetaine; Cu2+; cerivastatin-M1-glucuronide; cerivastatin-M23-glucuronide; Cyanate; Cytidine; Clonazepam; Deaminated Amiodarone (M5); Deaminated Amiodarone Glucuronide (M14); 2-deoxyadenosine; Diclofenac; Diclofenac Acyl Glucuronide; Deoxycytidine; Di-N-Desethylamiodarone (DDEA); Di-N-Desethylamiodarone Glucuronide Conjugate (DDEA_Glc); Desmethylastemizole; Desmethylastemozole Glucuronide; Gemcitabine; 2,2-Difluorodeoxyuridine; Deoxyguanosine; 5,6-Dihydro-5-fluorouracil; 2,3-dihydroxicinnamic acid; 3-(2,3-Dihydroxyphenyl)propanoate; Digoxin; Digoxin 16-Glucuronide; Deoxyinosine; Deleobuvir; Deleobuvir Glucuronide; Dimethylamine; Dimethyl sulfide; Dimethyl sulfoxide; 5-O-Desmethyl Donepezil; 6-O-Desmethyldonepezil; Donepezil Metabolite M11; Donepezil Metabolite M12; Donepezil Metabolite M13; Donepezil Metabolite M14; Donepezil Metabolite M9; Etravarine Dihydroxylated (M4, M5, M6); Etravarine Dihydroxylated Glucuronide; Dihydroxyvoriconazole; Dihydroxyvoriconazole Glucuronide; 2-deoxy-D-ribose; Deoxyuridine; Dextrorphan; Dextrorphan O-Glucuronide; Efavirenz; Efavirenz Glucuronide; Eltrombopag; Eltrombopag Glucuronide (M2); Eltrombopag M3 (Glucuronide Conjugate); Eltrombopag M4 (Glucuronide Conjugate); Estradiol c; 17beta-estradiol 3-glucosiduronic acid; Estriol c; 16-Glucuronide-estriol; Estrone cytosol; estrone 3-glucosiduronic acid; Ethanolamine; ethanesulfonate; Ethanol; Ezetimibe; Ezetimibe Glucuronide; formaldehyde; 5-Fluorocytosine; Fe2+; Fe3+; Ferrichrome; Folate; Formate; D-Fructose; D-Fructuronate; L-Fucose 1-phosphate; Fumarate; fluvastatin; fluvstatin-glucuronide; des-isopropyl-dihydro-fluvastatin-tetranor; des-isopropyl-dihydro-fluvastatin-tetranor-glucuronide; D-Glucose 6-phosphate; D-Galactose; D-Galactarate; D-Galactonate; galactitol; D-Galacturonate; D-Glucosamine; gamma-butyrobetaine; glucuronide-conjugate of 3-methoxy-acetaminophen; D-glucose; D-gluconate; D-glucarate(2-); D-glucuronate; L-glutamine; Galantamine; Galantamine Glucuronide; L-glutamate; Glycine; Glycyl-L-asparagine; Glycyl-L-aspartate; glycine betaine; Glycerol; Glycerol 3-phosphate; glycolate; Gly-Cys; Glycyl-L-glutamine; Glycyl-L-glutamate; Glycylleucine; Glycyl-L-methionine; Glycylphenylalanine; Glycylproline.

Boundary reactions, extracellular space, both ways: Glycyl-L-tyrosine; Gemfibrozil; Gemfibrozil 1-O-Beta-Glucuronide; Gemfibrozil M1 (4-Ring Hydroxylated Metabolite); Gemfibrozil M2 (Benzyl Alcohol Metabolite); Gemfibrozil M3 (Benzoic Acid Metabolite); M3 Glucuronide; M2 Glucuronide; M1 Glucuronide; Guanosine; glucuronide-thiomethyl-acetaminophen conjugate; proton; Hydrogen; Water; Hydrogen sulfide; Hexadecanoate (n-C16:0); hexanesulfonate; Hg2+; L-histidine; Hesperetin; Hesperetin 3,7-Diglucuronide; Hesperetin 3-O-Glucuronide (Aglycone Of Hesperidin); Hesperetin 3-O-Sulfate; Hesperetin 3-O-Glucuronide 7-Sulfate; Hesperetin 7-O-Glucuronide (Aglycone Of Hesperidin); Hesperetin 7-O-Sulfate; Hesperetin 7-O-Glucuronide 3-Sulfate; Hypoxanthine; ibuprofen-S; ibuprofen acyl glucuronide; L-Idonate; L-isoleucine; Indomethacin; Indomethacin Glucuronide; indole-3-acetate; Indole; Inosine; Indinavir; Indanyl Glucuronide M1; Isethionic acid; Isoniazid; Isosorbide 5-Mononitrate; Isosorbide 5-Mononitrate 2-Beta-D-Glucuronide; potassium; Ketoprofen (2-(3-Benzoylphenyl)Propionic Acid); Ketoprofen Glucuronide; D-lactate; L-lactate; Lactulose; Lactose; L-leucine; Losartan-E3174/ losartan-M6; Losartan; Losartan-N1-glucuronide; Losartan-M4 (glucuronide derivative); Losartan-N2-glucuronide / Losartan-M7; L-lysine; L-malate; Maltose; Maltohexaose; maltotriose; D-Mannose; D-Mannose 6-phosphate; mannotriose (beta-1,4); Midazolam; Midazolam Glucuronide; Midazolam-Glucuronide; Melibiose; methanol; D-Methionine; L-methionine; L-methionyl-L-alanine; L-methionine-R-sulfoxide; L-Methionine Sulfoxide; magnesium; Misonidazole; Misonidazole Glucuronide; Mn2+; D-Mannitol; 3-(n-Morpholino)Propanesulfonic Acid; Menaquinone 7; Menaquinone 8; Morphine; Morphine 3-Glucuronide; Morphine 6-Glucuronide; methanesulfonate; Metronidazole; Metronidazole Beta-D-Glucuronide; Sodium; Nicotinate; Nicotinamide; Nitrosochloramphenicol; Ammonium; NMN; Nitrite; Nitrate; Nisoldipine (M5); Nisoldipine (M5) Glucuronide; Norverapamil; Norverapamil Glucuronide; Nitrazepam, Benzalin, Neozepam; O2; octadecanoate (n-C18:0); O-Desmethylepigalantamine; O-Desmethylepigalantamine Glucuronide; O-Desmethylgalantamine; O-Desmethylgalantamine Glucuronide; Etravarine Monohydroxylated (M1, M2, M3); Etravarine Monohydroxylated Glucuronide (M7); P-Hydroxyphenobarbital; Phenobarbital O-Glucuronide; Ornithine; phenylacetate; Lead; p-Cresol; L-phenylalanine; Protoheme; p-hydroxyphenylpropionic acid; 3-(3-Hydroxyphenyl)Propionate Glucuronide; Phenacetin Glucuronide; hydrogenphosphate; Pimelate; (R)-Pantothenate; Propionate; Diphosphate; Phenylpropanoate; L-proline; Probenecid; Probenecid Acyl Beta-D-Glucuronide; Prontosil; Prontosil Glucuronide; Propranolol; Propranolol Glucuronide; Paroxetine Mi; Paroxetine Mii; Paroxetine Mii Glucuronide; Paroxetine Mi Glucuronide; Putrescine; pitavastatin; pitavastatin-glucuronide; pravastatin; pravastatin glucuronide; Pyridoxamine; Pyridoxal; Pyridoxine; Ubiquinone-8; R406; Lactam N-Glucuronide Of R406; R529; Glucuronide R529.

Boundary reactions, extracellular space, both ways: R788 (Fostamatinib); Regorafenib; regorafenib-N-ß-glucuronide; Repaglinide; Repaglinide Acyl-Beta-D-Glucuronide; D-ribose; Riboflavin; L-Rhamnose; SKF 104557 (N-Despropyl Ropinirole); SKF 104557 Carbamyl Glucuronide; SKF 96990; SKF 96990 Glucuronide; Hydroxy Ropinirole; SKF 89124 Glucuronide; rosuvastatin; rosuvastatin-glucuronide; Salicin; Sb-611855 (Intermediate Of M3); Sb_Y (Intermediate Of M4); D-glucitol; SCH 488128; SCH 57871; SCH 57871 Glucuronide; selenate; selenite; D-serine; L-serine; Nw 1689 (N-Dealkylated Safinamide); Nw 1689 Acyl Glucuronide; Sulfathiazole; Sulfathiazole Glucuronide; Siroheme; simvastatin-acyl-glucuronide; 2-Sulfamoylacetylphenol; 2-Sulfamoylacetylphenol Glucuronide; simvastatin dihydroxy acid form; SN-38; SN38 glucuronide; sulfate; Spermidine; Sulfinpyrazone; Sulfinpyrazone Glucuronide; Sulfinpyrazone Sulfone; Sulfinpyrazone Sulfone Glucuronide; Sitagliptin; Sitagliptin M3 (Ether Glucuronide Conjugate Of A Hydroxylated Derivative); Sitagliptin M4 (N-Carbomyl Glucuronide Conjugate); Stachyose; Succinate; Sucrose; sulfoacetate; D-Tagaturonate; N-(2-Methyl-3-Chlorophenyl)-Anthranilic Acid; Taurine; Troglitazone; Troglitazone Glucuronide; 5,6,7,8-Tetrahydrofolate; Thiamin; L-threonine; thiomethyl-sulphoxide-conjugate-acetaminophen; Thymidine; Tolfenamic Acid; Tolfenamic Acid 1A; Tolfenamic Acid 1B; Tolfenamic Acid 1X; Tolfenamic Acid 2; Tolfenamic Acid 2A; Tolfenamic Acid 3; Tolfenamic Acid 4; N-(2-Hydroxymethyl-3-Chlorophenyl)-Anthranilic Acid; N-(2-Hydroxymethyl-3-Chloro-4-Hydroxyphenyl)-Anthranilic Acid; N-(2-Formyl-3-Chlorophenyl) Anthranilic Acid; N-(2-Methyl-3- Chloro-4-Hydroxyphenyl)-Anthranilic Acid; Tolfenamic Acid M4A; N-(2-Methyl-3-Chloro-5-Hydroxyphenyl)-Anthranilic Acid; Tolfenamic Acid M5A; Tolfenamic Acid M5B; N-(2-Carboxy-3-Chlorophenyl)-Anthranilic Acid; N-(2-Methyl-3-Chloro-4-Metoxyphenyl)-Anthranilic Acid; Telmisartan; Telmisartan Glucuronide; trimethylamine; thiomethyl-conjugate-acetaminophen; Trimethylamine N-oxide; Tolcapone; Tolcapone N-Acetyl Amino Metabolite; Tolcapone N-Acetyl Amino Glucuronide; Tolcapone Amine Derivative; Tolcapone Amine Glucuronide; Tolcapone 3-Beta-D-Glucuronide; Tempol 1-O-Glucuronide And 4-O-Glucoside; Tempol 4-O-Glucoside; Tempol 4-O-Glucuronide; Tempol Hydroxylamine; Trehalose; L-tryptophan; thiomethyl-sulphoxide-acetaminophen-glucuronide; thiosulfate(2-); tetradecanoate (n-C14:0); L-tyrosine; uracil; Urea; Uridine; L-valine; Xanthine; xanthosine; aldehydo-D-xylose; Zinc.